Anabaena_sp__90_net_KBase_model (jackmeersman/ComputationalBiologyResearch): Exchange and demand reactions
Organism: Anabaena sp. 90
79 reactions.

Boundary reactions, extracellular_0, both ways: H+; Adenosine; Nitrite; Pb; L-alanylglycine; Deoxyuridine; ala-L-Thr-L; PPi; ala-L-glu-L; Cd2+; Cbl; Inosine; H2O; Cytidine; Ca2+; Cu2+; L-Leucine; Thymidine; Cys-Gly; NH3; Fe2+; Gly-Met; Phosphate; Deoxyadenosine; Zn2+; Uridine; ala-L-asp-L; Deoxycytidine; Gly-Phe; Spermidine; Gly-Cys; Deoxyguanosine; Putrescine; Gly-Gln; Deoxyinosine; L-Arabinose; Amylotriose; L-Aspartate; Mg; K+; Maltose; L-Lactate; Arsenate; L-Glutamate; BET; Gly-Tyr; Sulfate; fe3; Na+; L-Proline; Co2+; Cl-; Hg2+; Ala-Leu; gly-asp-L; Nitrate; gly-pro-L; H2S2O3; Maltohexaose; Gly-Leu; L-Isoleucine; BIOT; Mn2+; O2; gly-glu-L; Ala-Gln; Arsenite; met-L-ala-L; L-Valine; gly-asn-L; Ala-His; CO2; D-Glucose; Thiamine phosphate; ddca; Myristic acid; meso-2,6-Diaminopimelate.
Boundary reactions, cytosol_0, both ways: glycogen(n-1); Biomass.